Ubiquinone and other terpenoid-quinone biosynthesis in Sinorhizobium meliloti 1021
Subsystem of Sinorhizobium_meliloti_1021_SEED_model (Unsaif/metabolic_modelling_advancements), a genome-scale metabolic model of Sinorhizobium meliloti 1021. It holds 14 reactions and 13 genes.
The model file names no subsystems; reactions are grouped by the subsystem or pathway that their identifiers have in BiGG, VMH, KEGG or MetaCyc, so a group may be only a fragment of its pathway.

- S-Adenosyl-L-methionine + Demethylphylloquinone -> H+ + S-Adenosyl-homocysteine + Vitamin K1 in the cytosol_0. rxn04674 (EC 2.1.1.-), encoded by smc01155.
- 2-Oxoglutarate + L-Tyrosine <-> p-hydroxyphenylpyruvate + L-Glutamate in the cytosol_0. L-Tyrosine:2-oxoglutarate aminotransferase (EC 2.6.1.5), encoded by smc00385.
- O2 + p-hydroxyphenylpyruvate -> CO2 + Homogentisate in the cytosol_0. 4-Hydroxyphenylpyruvate:oxygen oxidoreductase (EC 1.13.11.27), encoded by smc03211 or smb20581.
- S-Adenosyl-L-methionine + 2-Octaprenyl-6-methoxy-1,4-benzoquinone -> H+ + 2-Octaprenyl-3-methyl-6-methoxy-1,4-benzoquinone + S-Adenosyl-homocysteine in the cytosol_0. rxn03397_c0 (EC 2.1.1.-), encoded by smc01155.
- 2-Octaprenyl-3-methyl-6-methoxy-1,4-benzoquinone + O2 + NADPH -> NADP + H2O + 2-Octaprenyl-3-methyl-5-hydroxy-6-methoxy-1,4-benzoquinone in the cytosol_0. 2-Octaprenyl-3-methyl-6-methoxy-1,4-benzoquinone ,NADPH2:oxygen (EC 1.14.13.-), encoded by unknown gene.
- 2-Octaprenyl-3-methyl-5-hydroxy-6-methoxy-1,4-benzoquinone + S-Adenosyl-L-methionine -> Ubiquinone-8 + S-Adenosyl-homocysteine in the cytosol_0. 3-demethylubiquinone-9 3-o-methyltransferase (EC 2.1.1.64), encoded by smc02440.
- Chorismate -> 4-Hydroxybenzoate + Pyruvate in the cytosol_0. chorismate pyruvate-lyase (4-hydroxybenzoate-forming) (EC 4.1.3.40), encoded by unknown gene.
- 4-Hydroxybenzoate + Farnesylfarnesylgeraniol -> 3-Octaprenyl-4-hydroxybenzoate + PPi in the cytosol_0. Hydroxybenzoate octaprenyltransferase (EC 2.5.1.-), encoded by smc00988.
- 3-Octaprenyl-4-hydroxybenzoate + H+ -> CO2 + 2-Octaprenylphenol in the cytosol_0. Octaprenyl-hydroxybenzoate decarboxylase (EC 4.1.1.-), encoded by (sma2219 or smb20135 or sma1285) or (smb20136 or sma2217 or sma1288).
- H+ + O2 + 2-Octaprenylphenol + NADPH -> NADP + H2O + 2-Octaprenyl-6-hydroxyphenol in the cytosol_0. rxn03394 (EC 1.14.13.-), encoded by smc01156.
- S-Adenosyl-L-methionine + 2-Octaprenyl-6-hydroxyphenol -> 2-Octaprenyl-6-methoxyphenol + H+ + S-Adenosyl-homocysteine in the cytosol_0. 2-octaprenyl-6-hydroxyphenol methylase (EC 2.1.1.64), encoded by smc02440.
- Chorismate -> Isochorismate in the cytosol_0. Chorismate hydroxymutase (EC 5.4.99.6), encoded by unknown gene.
- SHCHC -> Succinylbenzoate + H2O in the cytosol_0. O-succinylbenzoate-CoA synthase (EC 4.2.1.-), encoded by unknown gene.
- Succinylbenzoate + H+ + ATP + CoA -> AMP + Succinylbenzoyl-CoA + PPi in the cytosol_0. O-Succinylbenzoate:CoA ligase (AMP-forming) (EC 6.2.1.26), encoded by unknown gene.

Genes: smc01155, smc00385, sma2219, smb20135, sma1285, smb20136, sma2217, sma1288, smc01156, smc00988, smc02440, smc03211, smb20581